One subsystem of SRR9220622.asm1 (Gibbons-Lab/2021_microbiome_course_data), a genome-scale metabolic model of an organism or community that the file does not name: 32 reactions and 62 genes.
The model file names no subsystems; reactions are grouped by the subsystem or pathway that their identifiers have in BiGG, VMH, KEGG or MetaCyc, so a group may be only a fragment of its pathway.

reaction | equation | compartment | EC | gene rule | PMID
6-phospho-beta-glucosidase | H2O + Salicin 6-phosphate <=> 2-(Hydroxymethyl)phenol + D-Glucose 6-phosphate | cytosol | 3.2.1.86 | k141_156_60 | -
Glucose-6-phosphate phosphatase | D-Glucose 6-phosphate + H2O => D-Glucose + Phosphate | cytosol | 3.1.3.58, 3.1.3.9 | k141_139_6 or k141_50_46 or k141_538_51 | -
GalMr_2 | Alpha D-glucose <=> D-Glucose | cytosol | - | - | -
Hexokinase (D-glucose:ATP) | ATP + D-Glucose => ADP + D-Glucose 6-phosphate + H+ | cytosol | 2.7.1.1, 2.7.1.2 | k141_321_142 or k141_49_24 or k141_518_40 | -
Glucose-6-phosphate isomerase | D-Glucose 6-phosphate <=> D-Fructose 6-phosphate | cytosol | 5.3.1.9 | k141_290_3 | -
Fructose 6-phosphate aldolase | D-Fructose 6-phosphate <=> Dihydroxyacetone + Glyceraldehyde 3-phosphate | cytosol | 4.1.2 | k141_343_85 or k141_538_54 | -
Fructose-bisphosphate aldolase | D-Fructose 1,6-bisphosphate <=> Dihydroxyacetone phosphate + Glyceraldehyde 3-phosphate | cytosol | 4.1.2.13 | k141_156_39 or k141_172_124 or k141_311_25 or k141_321_69 or k141_411_149 or k141_74_65 or k141_74_66 | -
Triose-phosphate isomerase | Dihydroxyacetone phosphate <=> Glyceraldehyde 3-phosphate | cytosol | 5.3.1.1 | k141_156_38 or k141_343_51 | -
Glyceraldehyde-3-phosphate dehydrogenase | Glyceraldehyde 3-phosphate + NAD+ + Phosphate <=> 3-Phospho-D-glyceroyl phosphate + H+ + NADH | cytosol | 1.2.1.12, 1.2.1.59 | k141_115_13 or k141_156_37 or k141_411_155 | -
Glyceraldehyde-3-phosphate dehydrogenase (NAD(P)+) (phosphorylating) | 3-Phospho-D-glyceroyl phosphate + H+ + NADPH => Glyceraldehyde 3-phosphate + NADP+ + Phosphate | cytosol | 1.2.1.13, 1.2.1.59 | k141_115_13 or k141_156_37 | -
GD3P2 | Glyceraldehyde 3-phosphate + H2O + NADP+ => 3-Phospho-D-glycerate + 2 H+ + NADPH | cytosol | - | k141_137_58 | -
Phosphoglycerate kinase | 3-Phospho-D-glycerate + ATP <=> 3-Phospho-D-glyceroyl phosphate + ADP | cytosol | 2.7.2.3 | k141_156_38 | -
Phosphoglycerate mutase | D-Glycerate 2-phosphate <=> 3-Phospho-D-glycerate | cytosol | 5.4.2.1, 5.4.2.11, 5.4.2.12 | k141_172_80 or k141_181_108 or k141_247_14 | -
Glucose 6 phosphate isomerase | Beta D glucose 6 phosphate <=> D-Fructose 6-phosphate | cytosol | 5.3.1.9 | k141_290_3 | -
Phosphofructokinase | ATP + D-Fructose 6-phosphate => ADP + D-Fructose 1,6-bisphosphate + H+ | cytosol | 2.7.1.11 | k141_343_48 or k141_411_100 or (k141_343_48 and k141_411_100) | -
Fructose-bisphosphatase | D-Fructose 1,6-bisphosphate + H2O => D-Fructose 6-phosphate + Phosphate | cytosol | 3.1.3.11 | k141_147_100 or k141_147_85 or k141_156_29 or k141_343_57 or k141_484_4 or k141_510_30 | -
Glucose-6-phosphateisomerase,glycosome | Alpha-D-glucose 6 phosphate <=> D-Fructose 6-phosphate | cytosol | - | k141_290_3 | -
Alcohol dehydrogenase (ethanol, NADP) | Ethanol + NADP+ <=> Acetaldehyde + H+ + NADPH | cytosol | 1.1.1.1, 1.1.1.184, 1.1.1.2, 1.1.1.21, 1.1.1.71 | k141_115_69 or k141_272_24 or k141_510_42 or k141_67_55 | -
Enolase | D-Glycerate 2-phosphate <=> H2O + Phosphoenolpyruvate | cytosol | 4.2.1.11 | k141_403_86 | -
Pyruvate kinase | ADP + H+ + Phosphoenolpyruvate => ATP + Pyruvate | cytosol | 2.7.1.40 | k141_411_230 or k141_411_49 or k141_518_66 | -
L-lactate dehydrogenase | L-Lactate + NAD+ <=> H+ + NADH + Pyruvate | cytosol | 1.1.1.27 | k141_172_73 or k141_311_1 | -
Pyruvate dehydrogenase | CoA + NAD+ + Pyruvate => Acetyl-CoA + CO2 + NADH | cytosol | 1.2.1.51, 1.2.4.1, 1.8.1.4, 2.3.1.12 | k141_181_230 or k141_181_231 or (k141_181_229 and k141_247_53) or (k141_181_230 and k141_181_231) or (k141_181_229 and k141_181_230 and k141_181_231) or (k141_181_229 and k141_247_53 and k141_510_39) | -
Pyruvate-ferredoxin oxidoreductase | CoA + 2 Oxidized ferredoxin + Pyruvate => Acetyl-CoA + CO2 + 2 Reduced ferredoxin + H+ | cytosol | 1.2.7.1, 1.2.7.11 | k141_48_102 | -
Phosphoenolpyruvate synthase | ATP + H2O + Pyruvate => AMP + 2 H+ + Phosphoenolpyruvate + Phosphate | cytosol | 2.7.9.2 | k141_411_80 | -
Glucose-1-phosphatase | D-Glucose 1-phosphate + H2O => D-Glucose + Phosphate | cytosol | 3.1.3.10 | k141_343_14 or k141_484_4 or k141_50_46 | -
Glucose-1-phosphatase | D-Glucose 1-phosphate + H2O => D-Glucose + Phosphate | periplasm | 3.1.3.10 | k141_380_17 or k141_518_151 | -
Glycine-cleavage complex | Dihydrolipolprotein H2S2X + NAD+ => H+ + Lipoylprotein S2X + NADH | cytosol | 1.8.1.4 | k141_181_231 or (k141_181_231 and k141_343_100) or (k141_156_58 and k141_156_59 and k141_181_231) | -
Glucose-1-phosphate adenylyltransferase | ATP + D-Glucose 1-phosphate + H+ => ADPglucose + Diphosphate | cytosol | 2.7.7.27 | k141_362_51 or k141_460_92 | -
Glucokinase/hexokinase (glc-A) | ATP + Alpha D-glucose => ADP + Alpha-D-glucose 6 phosphate + H+ | cytosol | - | k141_518_40 | -
Phosphoenolpyruvate carboxykinase (GTP) | GTP + Oxaloacetate => CO2 + GDP + Phosphoenolpyruvate | cytosol | 4.1.1.32 | k141_460_61 | -
1,4-alpha-glucan branching enzyme (glycogen -> bglycogen) | Glycogen C6H10O5 => Branching glycogen | cytosol | 2.4.1.18 | k141_460_94 | -
Glycogen debranching enzyme (bglycogen -> glycogen) | Branching glycogen => Glycogen C6H10O5 | cytosol | 2.4.1.18 | k141_460_93 | -

Genes: k141_156_60, k141_115_69, k141_272_24, k141_510_42, k141_67_55, k141_403_86, k141_343_85, k141_538_54, k141_156_39, k141_172_124, k141_311_25, k141_321_69, k141_411_149, k141_74_65, k141_74_66, k141_147_100, k141_147_85, k141_156_29, k141_343_57, k141_484_4, k141_510_30, k141_343_14, k141_50_46, k141_380_17, k141_518_151, k141_290_3, k141_139_6, k141_538_51, k141_115_13, k141_156_37, k141_411_155, k141_181_231, k141_343_100, k141_156_58, k141_156_59, k141_137_58, k141_460_94, k141_460_93, k141_362_51, k141_460_92, k141_518_40, k141_321_142, k141_49_24, k141_172_73, k141_311_1, k141_181_230, k141_181_229, k141_247_53, k141_510_39, k141_460_61, k141_343_48, k141_411_100, k141_156_38, k141_172_80, k141_181_108, k141_247_14, k141_48_102, k141_411_80, k141_411_230, k141_411_49, k141_518_66, k141_343_51

Subsystem: Glycolysis / Gluconeogenesis